KBase model GCF_000253015.1: Pyrimidine metabolism
Organism: Bartonella clarridgeiae 73
26 reactions and 24 genes.
The model file names no subsystems; reactions are grouped by the subsystem or pathway that their identifiers have in BiGG, VMH, KEGG or MetaCyc, so a group may be only a fragment of its pathway.

1. ATP:CMP phosphotransferase, EC 2.7.4.14, 2.7.4.25
   ATP + CMP + H+ ⇌ ADP + CDP  (cytosol)
   Genes: BARCL_RS00465
   KEGG R00512

2. 2'-Deoxycytidine diphosphate:oxidized-thioredoxin 2'-oxidoreductase, EC 1.17.4.1
   CDP + trdrd → H2O + dCDP + trdox  (cytosol)
   Genes: BARCL_RS04980 and BARCL_RS04990 and BARCL_RS04985
   KEGG R02024

3. ATP:dCDP phosphotransferase, EC 2.7.4.6
   ATP + dCDP ⇌ ADP + dCTP  (cytosol)
   Genes: BARCL_RS02555
   KEGG R02326

4. dCTP aminohydrolase, EC 3.5.4.13
   H2O + H+ + dCTP → NH3 + dUTP  (cytosol)
   Genes: BARCL_RS00970
   KEGG R02325

5. ATP:dUDP phosphotransferase, EC 2.7.4.6
   ATP + dUDP ⇌ ADP + dUTP  (cytosol)
   Genes: BARCL_RS02555
   KEGG R02331

6. dUTP nucleotidohydrolase, EC 3.6.1.19, 3.6.1.23
   H2O + dUTP → PPi + 2 H+ + dUMP  (cytosol)
   Genes: BARCL_RS05620
   KEGG R02100

7. 5,10-Methylenetetrahydrofolate:dUMP C-methyltransferase, EC 2.1.1.45
   5-10-Methylenetetrahydrofolate + dUMP → dTMP + Dihydrofolate  (cytosol)
   Genes: BARCL_RS04505
   KEGG R02101

8. ATP:dTMP phosphotransferase, EC 2.7.4.12, 2.7.4.13, 2.7.4.9
   ATP + H+ + dTMP ⇌ ADP + dTDP  (cytosol)
   Genes: BARCL_RS03480
   KEGG R02094

9. ATP:dTDP phosphotransferase, EC 2.7.4.6
   ATP + dTDP ⇌ ADP + TTP  (cytosol)
   Genes: BARCL_RS02555
   KEGG R02093

10. ATP:dCMP phosphotransferase, EC 2.7.4.14, 2.7.4.25
   ATP + H+ + dCMP ⇌ ADP + dCDP  (cytosol)
   Genes: BARCL_RS00465
   KEGG R01665

11. NADPH:oxidized-thioredoxin oxidoreductase, EC 1.6.4.5, 1.8.1.9
   NADPH + H+ + trdox ⇌ NADP + trdrd  (cytosol)
   Genes: BARCL_RS01510
   KEGG R02016

12. 2'-Deoxyuridine 5'-diphosphate:oxidized-thioredoxin 2'-oxidoreductase, EC 1.17.4.1
   UDP + trdrd → H2O + dUDP + trdox  (cytosol)
   Genes: BARCL_RS04980 and BARCL_RS04990 and BARCL_RS04985
   KEGG R02018

13. ATP:CDP phosphotransferase, EC 2.7.4.6
   ATP + CDP ⇌ ADP + CTP  (cytosol)
   Genes: BARCL_RS02555
   KEGG R00570

14. UTP:ammonia ligase(ADP-forming), EC 6.3.4.2
   ATP + NH3 + UTP ⇌ ADP + Phosphate + CTP + 2 H+  (cytosol)
   Genes: BARCL_RS02630
   KEGG R00571

15. CTP aminohydrolase, EC 3.5.4.13
   H2O + CTP + H+ → NH3 + UTP  (cytosol)
   Genes: BARCL_RS00970
   KEGG R00568

16. UTP:L-glutamine amido-ligase (ADP-forming), EC 6.3.4.2
   H2O + ATP + L-Glutamine + UTP → ADP + Phosphate + L-Glutamate + CTP + 2 H+  (cytosol)
   Genes: BARCL_RS02630
   KEGG R00573

17. ATP:UDP phosphotransferase, EC 2.7.4.6
   ATP + UDP ⇌ ADP + UTP  (cytosol)
   Genes: BARCL_RS02555
   KEGG R00156

18. Orotidine-5'-phosphate:diphosphate phospho-alpha-D-ribosyl-transferase, EC 2.4.2.10
   PRPP + Orotate → PPi + H+ + Orotidylic acid  (cytosol)
   Genes: BARCL_RS02310
   KEGG R01870

19. orotidine-5'-phosphate carboxy-lyase (UMP-forming), EC 4.1.1.23
   H+ + Orotidylic acid → CO2 + UMP  (cytosol)
   Genes: BARCL_RS01195
   KEGG R00965

20. ATP:UMP phosphotransferase, EC 2.7.4.14, 2.7.4.22, 2.7.4.4
   ATP + H+ + UMP → ADP + UDP  (cytosol)
   KEGG R00158

21. (S)-Dihydroorotate amidohydrolase, EC 3.5.2.3
   H2O + S-Dihydroorotate ⇌ H+ + N-Carbamoyl-L-aspartate  (cytosol)
   Genes: BARCL_RS02365 and BARCL_RS03630
   KEGG R01993

22. ITP:cytidine 5'-phosphotransferase, EC 2.7.1.48
   ITP + Cytidine ⇌ CMP + H+ + IDP  (cytosol)
   Genes: BARCL_RS00465
   KEGG R00962

23. uracil hydro-lyase (adding D-ribose 5-phosphate;pseudouridine-5'-phosphate-forming), EC 3.2.-.-, 4.2.1.70
   Uracil + ribose-5-phosphate → H2O + Pseudouridine 5'-phosphate  (cytosol)
   Genes: (BARCL_RS00695 and BARCL_RS00370) or (BARCL_RS00915 and BARCL_RS04185 and BARCL_RS01040)
   KEGG R01055

24. P1,P4-bis(5'-uridyl)-tetraphosphate uridylohydrolase, EC 3.6.1.17
   H2O + UppppU → UTP + H+ + UMP  (cytosol)
   Genes: BARCL_RS04080
   KEGG R00969

25. hydrogen-carbonate:L-glutamine amido-ligase (ADP-forming, carbamate-phosphorylating), EC 6.3.5.5
   H2O + 2 ATP + L-Glutamine + H2CO3 → 2 ADP + Phosphate + L-Glutamate + 2 H+ + Carbamoylphosphate  (cytosol)
   Genes: BARCL_RS01535 and BARCL_RS01530
   KEGG R00575

26. Carbamoyl-phosphate:L-aspartate carbamoyltransferase, EC 2.1.3.2
   L-Aspartate + Carbamoylphosphate → Phosphate + H+ + N-Carbamoyl-L-aspartate  (cytosol)
   Genes: BARCL_RS03625
   KEGG R01397